Organism: Saccharomyces cerevisiae S288C
Source: YMDB

## Reactions of these enzymes among the pathway's metabolites
1. PA(10:0/14:1(11Z)) + Hydrogen Ion + Cytidine triphosphate => Pyrophosphate + CDP-DG(10:0/14:1(11Z)); enzyme: Phosphatidate cytidylyltransferase (CDS1), Phosphatidate cytidylyltransferase, mitochondrial (TAM41)
2. CDP-DG(10:0/14:1(11Z)) + Glycerol 3-phosphate => PGP(16:0/16:0) + Hydrogen Ion + Cytidine monophosphate; enzyme: CDP-diacylglycerol--glycerol-3-phosphate 3-phosphatidyltransferase (PGS1)
3. PGP(16:0/16:0) + water => phosphate + PG(16:0/16:0); enzyme: Phosphatidylglycerophosphatase GEP4, mitochondrial (GEP4)
4. PG(16:0/16:0) + CDP-DG(20:0/26:1(11Z)) => Cytidine monophosphate + Hydrogen Ion + CL(10:0/14:1(11Z)/20:0/26:1(11Z)); enzyme: Cardiolipin synthase (CRD1)
5. CL(10:0/14:1(11Z)/20:0/26:1(11Z)) => 1-MLCL(0:0/16:0/16:0/16:0); enzyme: Cld1p (N1P9W4)
6. 2-MLCL(16:0/16:0/16:0/0:0) => CL(10:0/14:1(11Z)/20:0/26:1(11Z)); enzyme: Taz1p (N1NWI7)

## Proteins
Probable 1-acyl-sn-glycerol-3-phosphate acyltransferase (SLC1, YDL052C, P33333); Glycerol-3-phosphate O-acyltransferase 1 (GPT1, YBL011W, P32784); Glycerol-3-phosphate O-acyltransferase 2 (GPT2, YKR067W, P36148); Lysophospholipid acyltransferase (ALE1, YOR175C, Q08548); CDP-diacylglycerol--glycerol-3-phosphate 3-phosphatidyltransferase (PGS1, YCL004W, P25578); Phosphatidate cytidylyltransferase (CDS1, YBR029C, P38221); Cardiolipin synthase (CRD1, YDL142C, Q07560); Lipase 5 (TGL5, YOR081C, Q12043); Lipase 4 (TGL4, YKR089C, P36165); Phosphatidylglycerophosphatase GEP4, mitochondrial (GEP4, YHR100C, P38812); Taz1p (N1NWI7); Cld1p (N1P9W4); Mitochondrial distribution and morphology protein 35 (MDM35, YKL053C-A, O60200); Mitochondrial distribution and morphology protein 10 (MDM10, YAL010C, P18409); Maintenance of mitochondrial morphology protein 1 (MMM1, YLL006W, P41800); Mitochondrial distribution and morphology protein 34 (MDM34, YGL219C, P53083); Phosphatidate cytidylyltransferase, mitochondrial (TAM41, YGR046W, P53230); Protein UPS1, mitochondrial (UPS1, YLR193C, Q05776); Lysophosphatidic acid:oleoyl-CoA acyltransferase 1 (LOA1, YPR139C, Q06508); Mitochondrial distribution and morphology protein 12 (MDM12, YOL009C, Q92328)

## Metabolites
Coenzyme A; Glycerol 3-phosphate; Pyrophosphate; LPA(16:0/0:0); Cytidine triphosphate; Palmityl-CoA; Dihydroxyacetone phosphate; Cytidine monophosphate; NADPH; NADP; hexadec-2-enoyl-CoA; palmitoyl-CoA; hydron; water; phosphate; PA(16:0/16:1(9Z)); CL(10:0/14:1(11Z)/20:0/26:1(11Z)); 1-MLCL(0:0/16:0/16:0/16:0); 2-MLCL(16:0/16:0/16:0/0:0); CDP-DG(10:0/14:1(11Z)); CDP-DG(20:0/26:1(11Z)); PA(10:0/14:1(11Z)); PGP(16:0/16:0); PG(16:0/16:0); Glycerone phosphate

Pathway: Cardiolipin Biosynthesis CL(10:0/14:1(11Z)/20:0/26:1(11Z)) (PW004437)